525381.4 (emmamglass/PATHGENN): Polycyclic aromatic hydrocarbon degradation
Organism: Streptococcus pneumoniae TCH8431/19A
4 reactions and 1 gene.
The model file names no subsystems; reactions are grouped by the subsystem or pathway that their identifiers have in BiGG, VMH, KEGG or MetaCyc, so a group may be only a fragment of its pathway.
Gene identifiers with a prefix, such as pbm:CL52_14600, appear to be sequence matches in KEGG and can belong to other species.

reaction | equation | compartment | EC | gene rule | PMID
anthracene,NADH:oxygen oxidoreductase (1,2-hydroxylating) | Anthracene + NADH + O2 + H+ => cis-1,2-Anthracenediol + NAD | cytosol | 1.14.12.12 | pbm:CL52_14600 | -
R09159 | Benzpyrene + NADH + O2 + H+ => Benzo[a]pyrene-cis-9,10-dihydrodiol + NAD | cytosol | 1.14.12.12 | pbm:CL52_14600 | -
rxn11655 | Fluorene + NADH + O2 + H+ => (+)-(1R,2S)-cis-3,4-Dihydroxy-3,4-dihyd + NAD | cytosol | 1.14.12.12 | pbm:CL52_14600 | -
Fluorene,Nadh:Oxygen Oxidoreductase | NADH + O2 + H+ + Fluorene => 9-Fluorenol + H2O + NAD | cytosol | 1.14.-.-, 1.14.12.-, 1.14.12.12 | pbm:CL52_14600 | -